One subsystem of Gut microbiome atlas model msp_1052, a genome-scale metabolic model of Bacteroidales bacterium 52 46 (metagenomic species pangenome msp_1052): 5 reactions.
The model file names no subsystems; reactions are grouped by the subsystem or pathway that their identifiers have in BiGG, VMH, KEGG or MetaCyc, so a group may be only a fragment of its pathway.

- PPi + Biotinyl-5-AMP → ATP + H+ + BIOT in the cytosol. Biotin:CoA ligase (AMP-forming) (EC 6.2.1.11, 6.3.4.9, 6.3.4.10, 6.3.4.11, 6.3.4.15), no gene assigned.
- ATP + CO2 + 7-8-Diaminononanoate → ADP + Phosphate + 3 H+ + Dethiobiotin in the cytosol. 7,8-Diaminononanoate:carbon-dioxide cyclo-ligase (EC 6.3.3.3), no gene assigned.
- L-Alanine + H+ + Pimeloyl-CoA → CoA + CO2 + 8-Amino-7-oxononanoate in the cytosol. 6-Carboxyhexanoyl-CoA:L-alanine C-carboxyhexanoyltransferase (EC 2.3.1.47), no gene assigned.
- 7-8-Diaminononanoate + S-Adenosyl-4-methylthio-2-oxobutanoate → S-Adenosyl-L-methionine + 8-Amino-7-oxononanoate in the cytosol. S-Adenosyl-L-methionine:8-amino-7-oxononanoate aminotransferase (EC 2.6.1.62), no gene assigned.
- Biotinyl-5-AMP + Apo-[carboxylase] → AMP + Holo-[carboxylase] in the cytosol. Biotinyl-5'-AMP:apo-[carboxylase] ligase (AMP-forming) (EC 6.3.4.9, 6.3.4.10, 6.3.4.11, 6.3.4.15), no gene assigned.

Subsystem: Biotin metabolism